# Cardiolipin Biosynthesis CL(18:4(6Z,9Z,12Z,15Z)/20:4(5Z,8Z,11Z,14Z)/22:6(4Z,7Z,10Z,13Z,16Z,19Z)/20:4(5Z,8Z,11Z,14Z)) (SMP0220239)

Organism: Homo sapiens
Category: Metabolite Pathway / Metabolic

## Reactions among these elements
1. Dihydroxyacetone phosphate + NADH => Glycerol 3-phosphate + NAD; catalysed by Glycerol-3-phosphate dehydrogenase [NAD(+)], cytoplasmic (GPD1)
2. Stearidonoyl-CoA + Glycerol 3-phosphate => Coenzyme A + LysoPA(18:4(6Z,9Z,12Z,15Z)/0:0); catalysed by Glycerol-3-phosphate acyltransferase (GPAM)
3. LysoPA(18:4(6Z,9Z,12Z,15Z)/0:0) + Arachidonyl-CoA => Coenzyme A + PA(18:4(6Z,9Z,12Z,15Z)/20:4(5Z,8Z,11Z,14Z)); catalysed by 1-Acyl-sn-glycerol-3-phosphate acyltransferase epsilon

## Proteins
Glycerol-3-phosphate dehydrogenase [NAD(+)], cytoplasmic (GPD1, P21695); 1-Acyl-sn-glycerol-3-phosphate acyltransferase epsilon (AGPAT5, Q9NUQ2); Phosphatidate cytidylyltransferase 2 (CDS2, O95674); CDP-diacylglycerol--glycerol-3-phosphate 3-phosphatidyltransferase, mitochondrial (PGS1, Q32NB8); Phosphatidylglycerophosphatase and protein-tyrosine phosphatase 1 (PTPMT1, Q8WUK0); Cardiolipin synthase (CRLS1, Q9UJA2); Glycerol-3-phosphate acyltransferase

## Genes in the diagram
GPAM

## Metabolites
Arachidonyl-CoA; CDP-DG(22:6(4Z,7Z,10Z,13Z,16Z,19Z)/20:4(5Z,8Z,11Z,14Z)); Coenzyme A; Cytidine monophosphate; Cytidine triphosphate; Dihydroxyacetone phosphate; Glycerol 3-phosphate; Hydrogen Ion; LysoPA(18:4(6Z,9Z,12Z,15Z)/0:0); NAD; NADH; PA(18:4(6Z,9Z,12Z,15Z)/20:4(5Z,8Z,11Z,14Z)); PG(16:0/16:0); Phosphate; Pyrophosphate; Stearidonoyl-CoA; Water

## Summary
Cardiolipin (CL) is an important component of the inner mitochondrial membrane where it constitutes about 20% of the total lipid composition. It is essential for the optimal function of numerous enzymes that are involved in mitochondrial energy metabolism (Wikipedia). Cardiolipin biosynthesis occurs mainly in the mitochondria, but there also exists an alternative synthesis route for CDP-diacylglycerol that takes place in the endoplasmic reticulum. This second route may supplement this pathway. All membrane-localized enzymes are coloured dark green in the image. First, dihydroxyacetone phosphate (or glycerone phosphate) from glycolysis is used by the cytosolic enzyme glycerol-3-phosphate dehydrogenase [NAD(+)] to synthesize sn-glycerol 3-phosphate. Second, the mitochondrial outer membrane enzyme glycerol-3-phosphate acyltransferase esterifies an acyl-group to the sn-1 position of sn-glycerol 3-phosphate to form 1-acyl-sn-glycerol 3-phosphate (lysophosphatidic acid or LPA). Third, the enzyme 1-acyl-sn-glycerol-3-phosphate acyltransferase converts LPA into phosphatidic acid (PA or 1,2-diacyl-sn-glycerol 3-phosphate) by esterifying an acyl-group to the sn-2 position of the glycerol backbone. PA is then transferred to the inner mitochondrial membrane to continue cardiolipin synthesis. Fourth, magnesium-dependent phosphatidate cytidylyltransferase catalyzes the conversion of PA into CDP-diacylglycerol. Fifth, CDP-diacylglycerol--glycerol-3-phosphate 3-phosphatidyltransferase synthesizes phosphatidylglycerophosphate (PGP). Sixth, phosphatidylglycerophosphatase and protein-tyrosine phosphatase dephosphorylates PGP to form phosphatidylglycerol (PG). Last, cardiolipin synthase catalyzes the synthesis of cardiolipin by transferring a phosphatidyl group from a second CDP-diacylglycerol to PG. It requires a divalent metal cation cofactor.

## References
PMID 16678169, PMID 21173190, PMID 22409430, PMID 16460752, PMID 24549054, PMID 7772607, PMID 14702039, PMID 17974005